Leptolyngbya_sp.O-77 (paromita98/RECONSTRUCTION-OF-GENOME-SCALE-METABOLIC-MODEL): Reactions with no subsystem (part 1 of 2)
Organism: an organism or community that the file does not name
309 reactions and 90 genes.

1. trehalose transport via PEP:Pyr PTS
   Phosphoenolpyruvate [cytosol] + TRHL [extracellular space] → Pyruvate [cytosol] + Trehalose 6-phosphate [cytosol]
   Genes: NZ_AP017367_1_1854029_1852440

2. 3-mercaptopyruvate:cyanide sulfurtransferase, EC 2.8.1.2
   Mercaptopyruvate + HCN ⇌ H+ + Pyruvate + Thiocyanate  (cytosol)

3. 2-dehydro-3-deoxy-D-gluconate-6-phosphate D-glyceraldehyde-3-phosphate-lyase, EC 4.1.2.55, 4.1.2.14
   2-Keto-3-deoxy-6-phosphogluconate ⇌ Pyruvate + Glyceraldehyde3-phosphate  (cytosol)

4. Pyridoxal 5-phosphate synthase, EC 4.3.3.6
   L-Glutamine + Glyceraldehyde3-phosphate + D-Ribulose5-phosphate → 3 H2O + Phosphate + H+ + L-Glutamate + Pyridoxal phosphate  (cytosol)

5. Bacterial Gram-negative biomass reaction
   34.9229 H2O + 0.00394668 TPP + 40.1655 ATP + 0.00394668 NAD + 0.249808 L-Glutamate + 0.249808 L-Glutamine + 0.00394668 NADP + 0.136423 UTP + 0.00394668 FAD + 0.145888 L-Methionine + 0.00394668 S-Adenosyl-L-methionine + 0.00394668 CoA + 0.204842 L-Serine + 0.487625 L-Alanine + 0.203372 GTP + 0.228824 L-Aspartate + 0.581552 Glycine + 0.325749 L-Lysine + 0.00394668 GSH + 0.00729445 Sulfate + 0.00394668 Riboflavin + 0.280784 L-Arginine + 0.126318 CTP + 0.209839 L-Proline + 0.0539585 L-Tryptophan + 0.175865 L-Phenylalanine + 0.130899 L-Tyrosine + 0.240815 L-Threonine + 0.0869331 L-Cysteine + 0.00394668 Tetrahydrofolate + 0.00394668 10-Formyltetrahydrofolate + 0.427671 L-Leucine + 0.0246833 dATP + 0.00394668 Putrescine + 0.0899308 L-Histidine + 0.401691 L-Valine + 0.0254861 dGTP + 0.0246833 TTP + 0.275788 L-Isoleucine + 0.0254861 dCTP + 0.00394668 Siroheme + 0.00729445 Fe2+ + 0.00729445 Mg + 0.00729445 Co2+ + 0.013799 Bactoprenyl diphosphate + 0.00394668 Heme + 0.00729445 Mn2+ + 0.00729445 Zn2+ + 0.00394668 Spermidine + 0.00729445 fe3 + 0.00394668 ACP + 0.00729445 Ca2+ + 0.00729445 Cu2+ + 0.00729445 K+ + 0.00394668 5-Methyltetrahydrofolate + 0.228824 L-Asparagine + 0.00729445 Cl- + 0.00394668 Calomide + 0.00394668 Pyridoxal phosphate + 0.0104044 Phosphatidylglycerol dioctadecanoyl + 0.0104044 Stearoylcardiolipin (B. subtilis) + 0.0104044 Diisoheptadecanoylphosphatidylglycerol + 0.0104044 Isoheptadecanoylcardiolipin (B. subtilis) + 0.0104044 Dianteisoheptadecanoylphosphatidylglycerol + 0.0104044 Anteisoheptadecanoylcardiolipin (B. subtilis) + 0.0104044 phosphatidylethanolamine dioctadecanoyl + 0.0104044 Dianteisoheptadecanoylphosphatidylethanolamine + 0.0104044 Diisoheptadecanoylphosphatidylethanolamine + 0.013799 core oligosaccharide lipid A + 0.013799 Peptidoglycan polymer (n subunits) → 0.731928 PPi + 39.9927 Phosphate + 40 H+ + 40 ADP + 0.00394668 Cobinamide + 0.013799 Peptidoglycan polymer (n-1 subunits) + 0.00394668 apo-ACP + 0.00394668 Dimethylbenzimidazole + Biomass  (cytosol)

6. Nicotinate-nucleotide:dimethylbenzimidazole phospho-D-ribosyltransferase, EC 2.4.2.21
   Nicotinate ribonucleotide + Dimethylbenzimidazole ⇌ H+ + Niacin + alpha-Ribazole 5'-phosphate  (cytosol)

7. alpha-ribazole 5-phosphate phosphatase, EC 3.1.3.73
   H2O + alpha-Ribazole 5'-phosphate → Phosphate + alpha-Ribazole  (cytosol)

8. Adenosylcobalamin 5'-phosphate synthase, EC 2.7.8.26
   Adenosylcobinamide-GDP + alpha-Ribazole ⇌ H+ + GMP + Calomide  (cytosol)

9. CoA:apo-[acyl-carrier-protein] pantetheinephosphotransferase, EC 2.7.8.7
   CoA + apo-ACP ⇌ H+ + Adenosine 3-5-bisphosphate + ACP  (cytosol)

10. Adenosine 3',5'-bisphosphate 3'-phosphohydrolase, EC 3.1.3.7
   H2O + Adenosine 3-5-bisphosphate → Phosphate + AMP  (cytosol)

11. [Acyl-carrier-protein] 4'-pantetheine-phosphohydrolase, EC 3.1.4.14
   H2O + ACP → H+ + Phosphopantetheine + apo-ACP  (cytosol)

12. Peptidoglycan subunit synthesis
   Undecaprenyl-diphospho-N-acetylmuramoyl--N-acetylglucosamine-L-ala-D-glu-meso-2-6-diaminopimeloyl-D-ala-D-ala + Peptidoglycan polymer (n-1 subunits) ⇌ Bactoprenyl diphosphate + Peptidoglycan polymer (n subunits)  (cytosol)

13. GLUt2
   L-Glutamate [extracellular space] + H+ [extracellular space] ⇌ H+ [cytosol] + L-Glutamate [cytosol]
   Genes: NZ_AP017367_1_2281269_2281955

14. Na+/glutamate symport
   L-Glutamate [extracellular space] + Na+ [extracellular space] ⇌ L-Glutamate [cytosol] + Na+ [cytosol]
   Genes: NZ_AP017367_1_2281269_2281955

15. 4-Aminobutanoate:2-oxoglutarate aminotransferase, EC 2.6.1.19
   2-Oxoglutarate + GABA ⇌ L-Glutamate + 4-Oxobutanoate  (cytosol)

16. ATP phosphohydrolase (polar-amino-acid-importing), EC 3.6.3.21
   H2O [cytosol] + ATP [cytosol] + L-Glutamate [extracellular space] → Phosphate [cytosol] + H+ [cytosol] + ADP [cytosol] + L-Glutamate [cytosol]
   Genes: NZ_AP017367_1_3664600_3663863 or NZ_AP017367_1_3949968_3950699 or NZ_AP017367_1_987553_988668

17. D-Glucose-ABC transport, EC 7.5.2.-
   H2O [cytosol] + ATP [cytosol] + D-Glucose [extracellular space] → Phosphate [cytosol] + H+ [cytosol] + D-Glucose [cytosol] + ADP [cytosol]
   Genes: NZ_AP017367_1_1893434_1894921 or NZ_AP017367_1_3693095_3691974 or NZ_AP017367_1_734345_735571

18. D-Glucitol:NADP+ 1-oxidoreductase, EC 1.1.1.21, 1.1.1.139
   NADP + Sorbitol ⇌ H+ + D-Glucose + NADPH  (cytosol)

19. ATP phosphohydrolase (polar-amino-acid-importing), EC 3.6.3.21
   H2O [cytosol] + ATP [cytosol] + L-Aspartate [extracellular space] → Phosphate [cytosol] + H+ [cytosol] + ADP [cytosol] + L-Aspartate [cytosol]
   Genes: NZ_AP017367_1_3664600_3663863 or NZ_AP017367_1_3949968_3950699 or NZ_AP017367_1_987553_988668

20. Aspartate-H+ symport
   L-Aspartate [extracellular space] + H+ [extracellular space] ⇌ H+ [cytosol] + L-Aspartate [cytosol]
   Genes: NZ_AP017367_1_2725258_2726886

21. Carbamoyl-phosphate:L-aspartate carbamoyltransferase, EC 2.1.3.2
   Carbamoylphosphate + L-Aspartate ⇌ Phosphate + H+ + N-Carbamoyl-L-aspartate  (cytosol)

22. sulfate-transporting ATPase, EC 3.6.3.25
   H2O [cytosol] + ATP [cytosol] + Sulfate [extracellular space] → Phosphate [cytosol] + H+ [cytosol] + ADP [cytosol] + Sulfate [cytosol]
   Genes: NZ_AP017367_1_2295369_2294392 or NZ_AP017367_1_3910563_3909442 or NZ_AP017367_1_3938241_3938999 or NZ_AP017367_1_3939070_3939765

23. sulfate transport in via proton symport, EC 2.A.53.-.-
   Sulfate [extracellular space] + 2 H+ [extracellular space] ⇌ 2 H+ [cytosol] + Sulfate [cytosol]
   Genes: NZ_AP017367_1_1454876_1456174 or NZ_AP017367_1_34450_37569

24. sulfate transport via sodium symport
   Sulfate [extracellular space] + 2 Na+ [extracellular space] ⇌ Sulfate [cytosol] + 2 Na+ [cytosol]
   Genes: NZ_AP017367_1_1454876_1456174 or NZ_AP017367_1_34450_37569

25. ATP phosphohydrolase (polar-amino-acid-importing), EC 3.6.3.21, 7.4.2.1
   H2O [cytosol] + ATP [cytosol] + L-Glutamine [extracellular space] → Phosphate [cytosol] + H+ [cytosol] + ADP [cytosol] + L-Glutamine [cytosol]
   Genes: NZ_AP017367_1_1913844_1913101 or NZ_AP017367_1_3664600_3663863 or NZ_AP017367_1_3949968_3950699 or NZ_AP017367_1_987553_988668

26. Na+ Glutamine symporter
   L-Glutamine [extracellular space] + Na+ [extracellular space] ⇌ L-Glutamine [cytosol] + Na+ [cytosol]

27. Urea-ABC transport
   H2O [cytosol] + ATP [cytosol] + Urea [extracellular space] → Phosphate [cytosol] + H+ [cytosol] + ADP [cytosol] + Urea [cytosol]
   Genes: NZ_AP017367_1_2320440_2321561

28. Urea transport via facilitate diffusion
   Urea [extracellular space] ⇌ Urea [cytosol]

29. choline transport via ABC system
   H2O [cytosol] + ATP [cytosol] + Choline [extracellular space] → Phosphate [cytosol] + H+ [cytosol] + ADP [cytosol] + Choline [cytosol]
   Genes: NZ_AP017367_1_3810734_3809748 or NZ_AP017367_1_734345_735571

30. choline trimethylamine-lyase (acetaldehyde-forming), EC 4.3.99.4
   Choline → Acetaldehyde + (CH3)3N  (cytosol)

31. acetaldehyde transport via diffusion (extracellular to periplasm)
   Acetaldehyde [cytosol] ⇌ Acetaldehyde [extracellular space]

32. nonpolar-amino-acid-transporting ATPase, EC 3.6.3.22
   H2O [cytosol] + ATP [cytosol] + L-Leucine [extracellular space] → Phosphate [cytosol] + H+ [cytosol] + ADP [cytosol] + L-Leucine [cytosol]
   Genes: NZ_AP017367_1_179199_180326 or NZ_AP017367_1_2367350_2368045

33. D-galactose transport via ABC system
   H2O [cytosol] + ATP [cytosol] + Galactose [extracellular space] → Phosphate [cytosol] + H+ [cytosol] + ADP [cytosol] + Galactose [cytosol]
   Genes: NZ_AP017367_1_1893434_1894921 or NZ_AP017367_1_3693095_3691974 or NZ_AP017367_1_734345_735571

34. putrescine transport via ABC system, EC 3.6.3.31
   H2O [cytosol] + ATP [cytosol] + Putrescine [extracellular space] → Phosphate [cytosol] + H+ [cytosol] + ADP [cytosol] + Putrescine [cytosol]
   Genes: NZ_AP017367_1_1073102_1073989 or NZ_AP017367_1_3910563_3909442

35. carboxyspermidine:NADP+ oxidoreductase, EC 1.5.1.-, 1.5.1.43
   H+ + NADPH + Putrescine + L-Aspartate4-semialdehyde ⇌ H2O + NADP + (2S)-2-amino-5-[(3-aminopropyl)amino]pentanoate  (cytosol)

36. carboxyspermidine carboxy-lyase (spermidine-forming), EC 4.1.1.-, 4.1.1.96
   H+ + (2S)-2-amino-5-[(3-aminopropyl)amino]pentanoate → CO2 + Spermidine  (cytosol)

37. nonpolar-amino-acid-transporting ATPase, EC 3.6.3.22
   H2O [cytosol] + ATP [cytosol] + L-Proline [extracellular space] → Phosphate [cytosol] + H+ [cytosol] + ADP [cytosol] + L-Proline [cytosol]
   Genes: NZ_AP017367_1_179199_180326 or NZ_AP017367_1_1913844_1913101 or NZ_AP017367_1_3107392_3108936 or NZ_AP017367_1_3664600_3663863 or NZ_AP017367_1_3810734_3809748

38. D-xylose transport via ABC system
   H2O [cytosol] + ATP [cytosol] + Xylose [extracellular space] → Phosphate [cytosol] + H+ [cytosol] + ADP [cytosol] + Xylose [cytosol]
   Genes: NZ_AP017367_1_1893434_1894861 or NZ_AP017367_1_1981492_1980431 or NZ_AP017367_1_734345_735571

39. Xylitol:NADP+ oxidoreductase, EC 1.1.1.21, 1.1.1.139
   NADP + Xylitol ⇌ H+ + NADPH + Xylose  (cytosol)

40. D-xylose transport in via proton symport
   Xylose [extracellular space] + H+ [extracellular space] ⇌ H+ [cytosol] + Xylose [cytosol]

41. nonpolar-amino-acid-transporting ATPase, EC 3.6.3.22
   H2O [cytosol] + ATP [cytosol] + L-Valine [extracellular space] → Phosphate [cytosol] + H+ [cytosol] + ADP [cytosol] + L-Valine [cytosol]
   Genes: NZ_AP017367_1_1913844_1913101 or NZ_AP017367_1_2367350_2368045 or NZ_AP017367_1_3664600_3663863

42. ATP phosphohydrolase (polar-amino-acid-importing), EC 3.6.3.21
   H2O [cytosol] + ATP [cytosol] + L-Threonine [extracellular space] → Phosphate [cytosol] + H+ [cytosol] + ADP [cytosol] + L-Threonine [cytosol]
   Genes: NZ_AP017367_1_2367350_2368045 or NZ_AP017367_1_3664600_3663863

43. nitrate-transporting ATPase, EC 3.6.3.26, 7.3.2.e
   H2O [cytosol] + ATP [cytosol] + Nitrate [extracellular space] → Phosphate [cytosol] + H+ [cytosol] + ADP [cytosol] + Nitrate [cytosol]
   Genes: NZ_AP017367_1_1722298_1720322 or NZ_AP017367_1_4681047_4682372 or NZ_AP017367_1_4686464_4688572

44. ATP phosphohydrolase (taurine-importing), EC 3.6.3.36, 3.A.1.17.-
   H2O [cytosol] + ATP [cytosol] + Taurine [extracellular space] → Phosphate [cytosol] + H+ [cytosol] + ADP [cytosol] + Taurine [cytosol]
   Genes: NZ_AP017367_1_2527526_2526792

45. L-arabinose transport via ABC system
   H2O [cytosol] + ATP [cytosol] + L-Arabinose [extracellular space] → Phosphate [cytosol] + H+ [cytosol] + ADP [cytosol] + L-Arabinose [cytosol]
   Genes: NZ_AP017367_1_1893434_1894861 or NZ_AP017367_1_1981492_1980431 or NZ_AP017367_1_3693095_3691974 or NZ_AP017367_1_734345_735571

46. L-Arabitol:NAD+ 1-oxidoreductase, EC 1.1.1.21, 1.1.1.139
   NAD + L-Lyxitol ⇌ H+ + NADH + L-Arabinose  (cytosol)

47. spermidine transport via ABC system, EC 3.6.3.31
   H2O [cytosol] + ATP [cytosol] + Spermidine [extracellular space] → Phosphate [cytosol] + H+ [cytosol] + ADP [cytosol] + Spermidine [cytosol]
   Genes: NZ_AP017367_1_1073102_1073989 or NZ_AP017367_1_3910563_3909442

48. thiosulfate transport via ABC system, EC 3.6.3.25, 7.3.2.d
   H2O [cytosol] + ATP [cytosol] + H2S2O3 [extracellular space] → Phosphate [cytosol] + H+ [cytosol] + ADP [cytosol] + H2S2O3 [cytosol]
   Genes: NZ_AP017367_1_3938241_3938999 or NZ_AP017367_1_3939070_3939765

49. nonpolar-amino-acid-transporting ATPase, EC 3.6.3.22
   H2O [cytosol] + ATP [cytosol] + L-Isoleucine [extracellular space] → Phosphate [cytosol] + H+ [cytosol] + ADP [cytosol] + L-Isoleucine [cytosol]
   Genes: NZ_AP017367_1_2367350_2368045

50. Glycine betaine transport via ABC system, EC 3.A.1.12.-
   H2O [cytosol] + ATP [cytosol] + BET [extracellular space] → Phosphate [cytosol] + H+ [cytosol] + ADP [cytosol] + BET [cytosol]
   Genes: NZ_AP017367_1_3107392_3108936 or NZ_AP017367_1_3810767_3809820

51. Transport of cytidine, extracellular
   H+ [extracellular space] + Cytidine [extracellular space] ⇌ H+ [cytosol] + Cytidine [cytosol]
   Genes: NZ_AP017367_1_1893434_1894861

52. cytidine transport in via sodium symport
   Cytidine [extracellular space] + Na+ [extracellular space] ⇌ Cytidine [cytosol] + Na+ [cytosol]
   Genes: NZ_AP017367_1_1893434_1894861

53. Xanthine ion-coupled transport, EC 2.A.40.-.-
   H+ [extracellular space] + XAN [extracellular space] ⇌ H+ [cytosol] + XAN [cytosol]

54. transport of xanthine [extraorganism-cytosol](secondary symport)
   H+ [extracellular space] + XAN [periplasm] ⇌ H+ [cytosol] + XAN [cytosol]

55. hypoxanthine:NAD+ oxidoreductase, EC 1.17.1.4
   H2O + NAD + HYXN ⇌ H+ + NADH + XAN  (cytosol)

56. Guanosine ion-coupled transport
   H+ [extracellular space] + Guanosine [extracellular space] ⇌ H+ [cytosol] + Guanosine [cytosol]
   Genes: NZ_AP017367_1_1052191_1053477

57. transport of guanosine [extraorganism-cytosol](secondary symport)
   H+ [extracellular space] + Guanosine [periplasm] ⇌ H+ [cytosol] + Guanosine [cytosol]
   Genes: NZ_AP017367_1_1052191_1053477

58. Transport of citrate, extracellular, EC 2.A.1.6.-
   3 H+ [extracellular space] + Citrate [extracellular space] ⇌ 3 H+ [cytosol] + Citrate [cytosol]
   Genes: NZ_AP017367_1_1454861_1456165

59. transport of citrate [extraorganism-cytosol](secondary symport)
   H+ [extracellular space] + Citrate [periplasm] ⇌ H+ [cytosol] + Citrate [cytosol]
   Genes: NZ_AP017367_1_1454861_1456165

60. nonpolar-amino-acid-transporting ATPase, EC 3.6.3.22
   H2O [cytosol] + ATP [cytosol] + L-Methionine [extracellular space] → Phosphate [cytosol] + H+ [cytosol] + ADP [cytosol] + L-Methionine [cytosol]
   Genes: NZ_AP017367_1_2367350_2368045

61. Riboflavin permease
   Riboflavin [extracellular space] ⇌ Riboflavin [cytosol]
   Genes: NZ_AP017367_1_4837528_4836407

62. D-glucose transport via PEP:Pyr PTS
   Phosphoenolpyruvate [cytosol] + D-Glucose [extracellular space] → Pyruvate [cytosol] + D-glucose-6-phosphate [cytosol]
   Genes: NZ_AP017367_1_1854029_1852377 or NZ_AP017367_1_1856760_1854265

63. INSt2r
   H+ [extracellular space] + Inosine [extracellular space] ⇌ H+ [cytosol] + Inosine [cytosol]
   Genes: NZ_AP017367_1_1893434_1894861

64. transport of inosine [extraorganism-cytosol](secondary symport)
   H+ [extracellular space] + Inosine [periplasm] ⇌ H+ [cytosol] + Inosine [cytosol]
   Genes: NZ_AP017367_1_1893434_1894861

65. ADNt2r
   H+ [extracellular space] + Adenosine [extracellular space] ⇌ H+ [cytosol] + Adenosine [cytosol]
   Genes: NZ_AP017367_1_1893434_1894861

66. transport of adenosine [extraorganism-cytosol](secondary symport)
   H+ [extracellular space] + Adenosine [periplasm] ⇌ H+ [cytosol] + Adenosine [cytosol]
   Genes: NZ_AP017367_1_1893434_1894861

67. S-Adenosyl-L-homocysteine hydrolase, EC 3.3.1.1
   H2O + S-Adenosyl-homocysteine ⇌ Adenosine + Homocysteine  (cytosol)

68. 5-Methyltetrahydrofolate:L-homocysteine S-methyltransferase, EC 2.1.1.13
   Homocysteine + 5-Methyltetrahydrofolate → L-Methionine + Tetrahydrofolate  (cytosol)

69. Ammonia transport via diffusion
   NH3 [extracellular space] ⇌ NH3 [cytosol]
   Genes: NZ_AP017367_1_1262100_1260754

70. acetate reversible transport via proton symport, EC 2.A.1.13.-
   H+ [extracellular space] + Acetate [extracellular space] ⇌ H+ [cytosol] + Acetate [cytosol]
   Genes: NZ_AP017367_1_34450_37569

71. Na+/Acetate symport (periplasm)
   Na+ [extracellular space] + Acetate [extracellular space] ⇌ Acetate [cytosol] + Na+ [cytosol]
   Genes: NZ_AP017367_1_34450_37569

72. arsenite transporter via uniport
   Arsenite [cytosol] ⇌ Arsenite [extracellular space]
   Genes: NZ_AP017367_1_4432405_4431341

73. iron (II) transport via ABC system
   H2O [cytosol] + ATP [cytosol] + Fe2+ [extracellular space] → Phosphate [cytosol] + H+ [cytosol] + ADP [cytosol] + Fe2+ [cytosol]
   Genes: NZ_AP017367_1_1706086_1705070 or NZ_AP017367_1_2051310_2053028 or NZ_AP017367_1_2237327_2236602 or NZ_AP017367_1_3479093_3476793 or NZ_AP017367_1_3559775_3560524 or NZ_AP017367_1_3890531_3891073 or NZ_AP017367_1_3961255_3962202 or NZ_AP017367_1_4312678_4314432 or NZ_AP017367_1_4602904_4601861 or NZ_AP017367_1_62075_61296

74. protoheme ferro-lyase (protoporphyrin-forming), EC 4.99.1.1
   Fe2+ + Protoporphyrin ⇌ 2 H+ + Heme  (cytosol)

75. heme-transporting ATPase, EC 3.6.3.41
   H2O [cytosol] + ATP [cytosol] + Heme [cytosol] → Phosphate [cytosol] + H+ [cytosol] + ADP [cytosol] + Heme [extracellular space]
   Genes: NZ_AP017367_1_4312678_4314432

76. Heme transport via ABC system
   H2O [cytosol] + ATP [cytosol] + Heme [extracellular space] → Phosphate [cytosol] + H+ [cytosol] + ADP [cytosol] + Heme [cytosol]
   Genes: NZ_AP017367_1_4312678_4314432

77. D-fructose transport via PEP:Pyr PTS
   Phosphoenolpyruvate [cytosol] + D-Fructose [extracellular space] → Pyruvate [cytosol] + D-fructose-1-phosphate [cytosol]
   Genes: NZ_AP017367_1_1856256_1854259

78. D-glucosamine transport via PEP:Pyr PTS
   Phosphoenolpyruvate [cytosol] + GLUM [extracellular space] → Pyruvate [cytosol] + D-Glucosamine phosphate [cytosol]
   Genes: NZ_AP017367_1_1854035_1852719 or NZ_AP017367_1_1856760_1854265

79. potassium irreversible transport via proton symporter, EC 2.A.37.-.-
   H+ [cytosol] + K+ [extracellular space] ⇌ H+ [extracellular space] + K+ [cytosol]
   Genes: NZ_AP017367_1_1352507_1353670 or NZ_AP017367_1_2318419_2320182 or NZ_AP017367_1_5457087_5458367

80. maltose transport via PEP:Pyr PTS
   Phosphoenolpyruvate [cytosol] + Maltose [extracellular space] → Pyruvate [cytosol] + maltose-6-phosphate [cytosol]
   Genes: NZ_AP017367_1_1856760_1854265

81. Na(+)-transporting ATPase, EC 3.6.3.7, 7.2.2.1, 7.2.2.3
   H2O [cytosol] + ATP [cytosol] + Na+ [cytosol] → Phosphate [cytosol] + H+ [cytosol] + ADP [cytosol] + Na+ [extracellular space]
   Genes: NZ_AP017367_1_2161347_2158564 or NZ_AP017367_1_3939070_3939765 or NZ_AP017367_1_5063470_5064888 or NZ_AP017367_1_5440024_5442810 or NZ_AP017367_1_676898_679534 or NZ_AP017367_1_907100_905592

82. riboflavin transport in via proton symport
   H+ [extracellular space] + Riboflavin [extracellular space] → H+ [cytosol] + Riboflavin [cytosol]
   Genes: NZ_AP017367_1_4837528_4836407

83. L-rhamnose transport via proton symport
   H+ [extracellular space] + L-Rhamnose [extracellular space] ⇌ H+ [cytosol] + L-Rhamnose [cytosol]
   Genes: NZ_AP017367_1_5434571_5435680

84. Xanthosine transport via proton symport
   H+ [extracellular space] + Xanthosine [extracellular space] ⇌ H+ [cytosol] + Xanthosine [cytosol]
   Genes: NZ_AP017367_1_1893434_1894861

85. L-fucose transport via proton symport
   H+ [extracellular space] + L-Fucose [extracellular space] ⇌ H+ [cytosol] + L-Fucose [cytosol]
   Genes: NZ_AP017367_1_3693095_3691974

86. L-alanine transport via ABC system (periplasm), EC 3.6.3.22
   H2O [cytosol] + ATP [cytosol] + L-Alanine [extracellular space] → Phosphate [cytosol] + H+ [cytosol] + ADP [cytosol] + L-Alanine [cytosol]
   Genes: NZ_AP017367_1_179199_180326 or NZ_AP017367_1_1913844_1913101 or NZ_AP017367_1_2367350_2368045 or NZ_AP017367_1_272145_271348 or NZ_AP017367_1_3664600_3663863 or NZ_AP017367_1_93848_95311

87. L-asparagine transport via ABC system (periplasm), EC 3.6.3.21
   H2O [cytosol] + ATP [cytosol] + L-Asparagine [extracellular space] → Phosphate [cytosol] + H+ [cytosol] + ADP [cytosol] + L-Asparagine [cytosol]
   Genes: NZ_AP017367_1_3664600_3663863 or NZ_AP017367_1_3949968_3950699 or NZ_AP017367_1_987553_988668

88. L-asparagine hydro-lyase (3-cyanoalanine-forming), EC 4.2.1.65
   L-Asparagine ⇌ H2O + L-3-Cyanoalanine  (cytosol)

89. 3-Cyano-L-alanine aminohydrolase, EC 3.5.5.4
   2 H2O + L-3-Cyanoalanine → NH3 + L-Aspartate  (cytosol)

90. arsenite efflux via ATP hydrolysis (periplasm), EC 3.6.3.16, 7.3.2.h
   H2O [cytosol] + ATP [cytosol] + Arsenite [cytosol] → Phosphate [cytosol] + H+ [cytosol] + ADP [cytosol] + Arsenite [extracellular space]
   Genes: NZ_AP017367_1_2664451_2663279

91. Chloride/proton antiport
   H+ [cytosol] + 2 Cl- [extracellular space] ⇌ H+ [extracellular space] + 2 Cl- [cytosol]
   Genes: NZ_AP017367_1_1454876_1456174 or NZ_AP017367_1_34450_37569

92. Cyanate transport via proton symport (periplasm)
   H+ [extracellular space] + Cyanate [extracellular space] ⇌ H+ [cytosol] + Cyanate [cytosol]
   Genes: NZ_AP017367_1_4685612_4686370

93. deoxyguanosine transport in via proton symport (periplasm)
   H+ [extracellular space] + Deoxyguanosine [extracellular space] ⇌ H+ [cytosol] + Deoxyguanosine [cytosol]
   Genes: NZ_AP017367_1_1893434_1894861

94. D-lactate transport via proton symport (periplasm)
   H+ [extracellular space] + D-Lactate [extracellular space] ⇌ H+ [cytosol] + D-Lactate [cytosol]

95. transport of d-lactate [extraorganism-cytosol](secondary symport)
   H+ [extracellular space] + D-Lactate [periplasm] ⇌ H+ [cytosol] + D-Lactate [cytosol]

96. ferrichrome transport via ton system (extracellular)
   H+ [extracellular space] + Ferrichrome [periplasm] ⇌ H+ [cytosol] + Ferrichrome [extracellular space]
   Genes: NZ_AP017367_1_74952_77282

97. ferrichrome transport via ABC system
   H2O [cytosol] + ATP [cytosol] + Ferrichrome [extracellular space] → Phosphate [cytosol] + H+ [cytosol] + ADP [cytosol] + Ferrichrome [cytosol]
   Genes: NZ_AP017367_1_74952_77282

98. Fructose transport via PEP:Pyr PTS (f6p generating) (periplasm)
   Phosphoenolpyruvate [cytosol] + D-Fructose [extracellular space] → Pyruvate [cytosol] + D-fructose-6-phosphate [cytosol]
   Genes: NZ_AP017367_1_1856256_1854259

99. Mercury (Hg+2) ABC transporter (periplasm)
   H2O [cytosol] + ATP [cytosol] + Hg2+ [cytosol] → Phosphate [cytosol] + H+ [cytosol] + ADP [cytosol] + Hg2+ [extracellular space]
   Genes: NZ_AP017367_1_3479114_3476790

100. K(+)-importing ATPase, EC 3.6.3.10, 3.6.3.12, 7.2.2.d
   H2O [cytosol] + ATP [cytosol] + K+ [extracellular space] → Phosphate [cytosol] + H+ [cytosol] + ADP [cytosol] + K+ [cytosol]
   Genes: NZ_AP017367_1_1551965_1549980 or NZ_AP017367_1_2161347_2158564 or NZ_AP017367_1_5440024_5442810 or NZ_AP017367_1_676913_679576

101. maltotetraose transport via ABC system (periplasm), EC 3.6.3.18, 7.5.2.1
   H2O [cytosol] + ATP [cytosol] + Maltotetraose [extracellular space] → Phosphate [cytosol] + H+ [cytosol] + ADP [cytosol] + Maltotetraose [cytosol]
   Genes: NZ_AP017367_1_3693095_3691974 or NZ_AP017367_1_734345_735571

102. Mg2+-importing ATPase, EC 3.6.3.2, 7.2.2.m
   H2O [cytosol] + ATP [cytosol] + Mg [extracellular space] → Phosphate [cytosol] + H+ [cytosol] + ADP [cytosol] + Mg [cytosol]
   Genes: NZ_AP017367_1_1197005_1199566 or NZ_AP017367_1_5440039_5442819 or NZ_AP017367_1_676913_679576

103. Thiamine transporter
   H+ [extracellular space] + Thiamin [extracellular space] ⇌ H+ [cytosol] + Thiamin [cytosol]
   Genes: NZ_AP017367_1_34450_37569

104. maltose transport in via proton symport
   Maltose [extracellular space] + H+ [extracellular space] ⇌ H+ [cytosol] + Maltose [cytosol]
   Genes: NZ_AP017367_1_1985422_1984313 or NZ_AP017367_1_273243_271378 or NZ_AP017367_1_3693095_3691974 or NZ_AP017367_1_3910563_3909442 or NZ_AP017367_1_734345_735571

105. Maltose alpha-D-glucosylmutase, EC 5.4.99.16
   Maltose ⇌ TRHL  (cytosol)

106. Maltose alpha-D-glucosylmutase, EC 5.4.99.16
   alpha-Maltose ⇌ TRHL  (cytosol)

107. Lead (Pb+2) ABC transporter
   H2O [cytosol] + ATP [cytosol] + Pb [cytosol] → Phosphate [cytosol] + H+ [cytosol] + ADP [cytosol] + Pb [extracellular space]
   Genes: NZ_AP017367_1_3479093_3476793

108. H+/K+ gastric/non-gastric P-ATPase and ABC ATPase
   H2O [cytosol] + ATP [cytosol] + K+ [extracellular space] → Phosphate [cytosol] + ADP [cytosol] + H+ [extracellular space] + K+ [cytosol]
   Genes: NZ_AP017367_1_1551965_1549980 or NZ_AP017367_1_2161347_2158564 or NZ_AP017367_1_5440024_5442810 or NZ_AP017367_1_676913_679576

109. Na+/K+-exchanging ATPase
   H2O [cytosol] + ATP [cytosol] + Na+ [cytosol] + K+ [extracellular space] → Phosphate [cytosol] + H+ [cytosol] + ADP [cytosol] + Na+ [extracellular space] + K+ [cytosol]
   Genes: NZ_AP017367_1_1551965_1549980 or NZ_AP017367_1_2161347_2158564 or NZ_AP017367_1_5440024_5442810 or NZ_AP017367_1_676913_679576

110. potassium sodium antiporter
   Na+ [extracellular space] + K+ [cytosol] ⇌ Na+ [cytosol] + K+ [extracellular space]
   Genes: NZ_AP017367_1_1352507_1353670 or NZ_AP017367_1_2318419_2320182 or NZ_AP017367_1_5457087_5458367

111. L-arabinose transport via ABC system
   H2O [cytosol] + ATP [cytosol] + D-Arabinose [extracellular space] → Phosphate [cytosol] + H+ [cytosol] + ADP [cytosol] + D-Arabinose [cytosol]
   Genes: NZ_AP017367_1_1893434_1894861 or NZ_AP017367_1_1981492_1980431 or NZ_AP017367_1_3693095_3691974 or NZ_AP017367_1_734345_735571

112. CoA transporter
   CoA [extracellular space] ⇌ CoA [cytosol]
   Genes: NZ_AP017367_1_3729076_3730617

113. ATP phosphohydrolase (polar-amino-acid-importing), EC 3.6.3.21
   H2O [cytosol] + ATP [cytosol] + Glycine [extracellular space] → Phosphate [cytosol] + H+ [cytosol] + ADP [cytosol] + Glycine [cytosol]
   Genes: NZ_AP017367_1_179199_180326 or NZ_AP017367_1_3810767_3809820

114. glycine transport in/out via proton symport, EC 2.A.3.1.-
   H+ [extracellular space] + Glycine [extracellular space] ⇌ H+ [cytosol] + Glycine [cytosol]

115. ATP phosphohydrolase (polar-amino-acid-importing), EC 3.6.3.21
   H2O [cytosol] + ATP [cytosol] + L-Serine [extracellular space] → Phosphate [cytosol] + H+ [cytosol] + ADP [cytosol] + L-Serine [cytosol]
   Genes: NZ_AP017367_1_179199_180326 or NZ_AP017367_1_2367350_2368045 or NZ_AP017367_1_3664600_3663863

116. Phosphatidylserine syntase (n-C18:0), EC 2.7.8.8
   L-Serine + CDP-1,2-dioctadecanoylglycerol → 2 H+ + CMP + phosphatidylserine dioctadecanoyl  (cytosol)

117. Phosphatidylserine decarboxylase (n-C18:0), EC 4.1.1.65
   2 H+ + phosphatidylserine dioctadecanoyl → CO2 + phosphatidylethanolamine dioctadecanoyl  (cytosol)

118. isoheptadecanoyl-CDPdiacylglycerol-serine O-phosphatidyltransferase, EC 2.7.8.8
   L-Serine + CDP-1,2-diisoheptadecanoylglycerol → 2 H+ + CMP + Diisoheptadecanoylphosphatidylserine  (cytosol)

119. isoheptadecanoyl-phosphatidylserine decarboxylase, EC 4.1.1.65
   2 H+ + Diisoheptadecanoylphosphatidylserine ⇌ CO2 + Diisoheptadecanoylphosphatidylethanolamine  (cytosol)

120. anteisoheptadecanoyl-CDPdiacylglycerol-serine O-phosphatidyltransferase, EC 2.7.8.8
   L-Serine + CDP-1,2-dianteisoheptadecanoylglycerol → 2 H+ + CMP + Dianteisoheptadecanoylphosphatidylserine  (cytosol)

121. anteisoheptadecanoyl-phosphatidylserine decarboxylase, EC 4.1.1.65
   2 H+ + Dianteisoheptadecanoylphosphatidylserine ⇌ CO2 + Dianteisoheptadecanoylphosphatidylethanolamine  (cytosol)

122. rxn11140
   H2O [cytosol] + ATP [cytosol] + Maltodextrin [extracellular space] → Phosphate [cytosol] + H+ [cytosol] + ADP [cytosol] + Maltodextrin [cytosol]
   Genes: NZ_AP017367_1_3693095_3691974 or NZ_AP017367_1_3910563_3909442 or NZ_AP017367_1_734345_735571

123. ammonia transporter
   H+ [extracellular space] + NH3 [extracellular space] → H+ [cytosol] + NH3 [cytosol]
   Genes: NZ_AP017367_1_1262100_1260754

124. rxn11334
   H+ [extracellular space] + Nicotinamide [extracellular space] ⇌ H+ [cytosol] + Nicotinamide [cytosol]
   Genes: NZ_AP017367_1_2231778_2230438

125. transport of lactate [extraorganism-cytosol](secondary symport)
   H+ [extracellular space] + L-Lactate [periplasm] ⇌ H+ [cytosol] + L-Lactate [cytosol]

126. L-lactate reversible transport via proton symport
   H+ [extracellular space] + L-Lactate [extracellular space] ⇌ H+ [cytosol] + L-Lactate [cytosol]

127. L-lactate transport out via proton antiport
   L-Lactate [cytosol] + H+ [extracellular space] → H+ [cytosol] + L-Lactate [extracellular space]

128. transport of fumarate [extraorganism-cytosol](secondary symport)
   H+ [extracellular space] + Fumarate [periplasm] ⇌ H+ [cytosol] + Fumarate [cytosol]
   Genes: NZ_AP017367_1_2725258_2726886

129. Transport of dicarboxylates, extracellular, EC 2.A.56.-.-
   2 H+ [extracellular space] + Fumarate [extracellular space] ⇌ 2 H+ [cytosol] + Fumarate [cytosol]
   Genes: NZ_AP017367_1_2725258_2726886

130. FUMt3
   Fumarate [cytosol] + H+ [extracellular space] → H+ [cytosol] + Fumarate [extracellular space]
   Genes: NZ_AP017367_1_2725258_2726886

131. transport of benzoate [periplasm-cytosol](secondary symport) irreversible
   H+ [extracellular space] + Benzoate [extracellular space] ⇌ H+ [cytosol] + Benzoate [cytosol]
   Genes: NZ_AP017367_1_2367350_2368045

132. NADP transporter
   NADP [cytosol] ⇌ NADP [extracellular space]
   Genes: NZ_AP017367_1_2231778_2230399

133. NADH-Ubiquinone Oxidoreductase (Na+ translocating)
   H+ [cytosol] + NADH [cytosol] + 2 Na+ [cytosol] + Ubiquinone-8 [cytosol] → NAD [cytosol] + 2 Na+ [extracellular space] + Ubiquinol-8 [cytosol]
   Genes: NZ_AP017367_1_1454876_1456174 or NZ_AP017367_1_2125540_2123981 or NZ_AP017367_1_2281269_2281955 or NZ_AP017367_1_2725258_2726886 or NZ_AP017367_1_3181497_3182645 or NZ_AP017367_1_34450_37569 or NZ_AP017367_1_4923343_4921904

134. Arsenite transporter
   H+ [extracellular space] + Arsenate [extracellular space] ⇌ H+ [cytosol] + Arsenate [cytosol]
   Genes: NZ_AP017367_1_4432423_4431359

135. 4-Aminobutyrate transport via ABC system
   H2O [cytosol] + ATP [cytosol] + GABA [extracellular space] → Phosphate [cytosol] + H+ [cytosol] + ADP [cytosol] + GABA [cytosol]
   Genes: NZ_AP017367_1_1073105_1074094

136. D-mannose transport via ABC system
   H2O [cytosol] + ATP [cytosol] + D-Mannose [extracellular space] → Phosphate [cytosol] + H+ [cytosol] + ADP [cytosol] + D-Mannose [cytosol]
   Genes: NZ_AP017367_1_272145_271348 or NZ_AP017367_1_3693095_3691974 or NZ_AP017367_1_734345_735571